Cardiolipin Biosynthesis CL(18:0/20:4(5Z,8Z,11Z,14Z)/16:0/14:0) (SMP0495522)

Organism: Homo sapiens
Category: Metabolite Pathway / Metabolic

Description
Cardiolipin (CL) is an important component of the inner mitochondrial membrane where it constitutes about 20% of the total lipid composition. It is essential for the optimal function of numerous enzymes that are involved in mitochondrial energy metabolism (Wikipedia). Cardiolipin biosynthesis occurs mainly in the mitochondria, but there also exists an alternative synthesis route for CDP-diacylglycerol that takes place in the endoplasmic reticulum. This second route may supplement this pathway. All membrane-localized enzymes are coloured dark green in the image. First, dihydroxyacetone phosphate (or glycerone phosphate) from glycolysis is used by the cytosolic enzyme glycerol-3-phosphate dehydrogenase [NAD(+)] to synthesize sn-glycerol 3-phosphate. Second, the mitochondrial outer membrane enzyme glycerol-3-phosphate acyltransferase esterifies an acyl-group to the sn-1 position of sn-glycerol 3-phosphate to form 1-acyl-sn-glycerol 3-phosphate (lysophosphatidic acid or LPA). Third, the enzyme 1-acyl-sn-glycerol-3-phosphate acyltransferase converts LPA into phosphatidic acid (PA or 1,2-diacyl-sn-glycerol 3-phosphate) by esterifying an acyl-group to the sn-2 position of the glycerol backbone. PA is then transferred to the inner mitochondrial membrane to continue cardiolipin synthesis. Fourth, magnesium-dependent phosphatidate cytidylyltransferase catalyzes the conversion of PA into CDP-diacylglycerol. Fifth, CDP-diacylglycerol--glycerol-3-phosphate 3-phosphatidyltransferase synthesizes phosphatidylglycerophosphate (PGP). Sixth, phosphatidylglycerophosphatase and protein-tyrosine phosphatase dephosphorylates PGP to form phosphatidylglycerol (PG). Last, cardiolipin synthase catalyzes the synthesis of cardiolipin by transferring a phosphatidyl group from a second CDP-diacylglycerol to PG. It requires a divalent metal cation cofactor.

Proteins
Glycerol-3-phosphate dehydrogenase [NAD(+)], cytoplasmic (GPD1, P21695); 1-Acyl-sn-glycerol-3-phosphate acyltransferase epsilon (AGPAT5, Q9NUQ2); Phosphatidate cytidylyltransferase 2 (CDS2, O95674); CDP-diacylglycerol--glycerol-3-phosphate 3-phosphatidyltransferase, mitochondrial (PGS1, Q32NB8); Phosphatidylglycerophosphatase and protein-tyrosine phosphatase 1 (PTPMT1, Q8WUK0); Cardiolipin synthase (CRLS1, Q9UJA2); Glycerol-3-phosphate acyltransferase

Genes in the diagram
GPAM

Metabolites
Arachidonyl-CoA; CDP-DG(16:0/14:0); CDP-DG(18:0/20:4(5Z,8Z,11Z,14Z)); Coenzyme A; Cytidine monophosphate; Cytidine triphosphate; Dihydroxyacetone phosphate; Glycerol 3-phosphate; Heptadecanoyl-CoA; Hydrogen Ion; LysoPA(18:0/0:0); NAD; NADH; PA(18:0/20:4(5Z,8Z,11Z,14Z)); PG(16:0/16:0); PGP(18:0/20:4(5Z,8Z,11Z,14Z)); Phosphate; Pyrophosphate; Water

Reactions among these elements
1. Dihydroxyacetone phosphate + NADH => Glycerol 3-phosphate + NAD; catalysed by Glycerol-3-phosphate dehydrogenase [NAD(+)], cytoplasmic (GPD1)
2. LysoPA(18:0/0:0) + Arachidonyl-CoA => PA(18:0/20:4(5Z,8Z,11Z,14Z)) + Coenzyme A; catalysed by 1-Acyl-sn-glycerol-3-phosphate acyltransferase epsilon (AGPAT5)
3. Cytidine triphosphate + PA(18:0/20:4(5Z,8Z,11Z,14Z)) => Pyrophosphate + CDP-DG(18:0/20:4(5Z,8Z,11Z,14Z)); catalysed by Phosphatidate cytidylyltransferase 2 (CDS2)
4. CDP-DG(18:0/20:4(5Z,8Z,11Z,14Z)) + Glycerol 3-phosphate => PGP(18:0/20:4(5Z,8Z,11Z,14Z)) + Cytidine monophosphate; catalysed by CDP-diacylglycerol--glycerol-3-phosphate 3-phosphatidyltransferase, mitochondrial (PGS1)

References
PMID 16678169, PMID 21173190, PMID 22409430, PMID 18238778, PMID 24549054, PMID 7772607, PMID 14702039, PMID 17974005